One subsystem of NT5019 (franciscozorrilla/melanie_screen_GEMs), a genome-scale metabolic model of an organism or community that the file does not name: 26 reactions and 12 genes.
The model file names no subsystems; reactions are grouped by the subsystem or pathway that their identifiers have in BiGG, VMH, KEGG or MetaCyc, so a group may be only a fragment of its pathway.

1. Acetyl-CoA carboxylase, EC 6.4.1.2
   Acetyl-CoA + ATP + Bicarbonate => ADP + H+ + Malonyl-CoA + Phosphate  (cytosol)
   Genes: NZ_CP085932_1_2229 or NZ_CP085932_1_2739 or (NZ_CP085932_1_2229 and NZ_CP085932_1_2231)

2. Malonyl-CoA-ACP transacylase, EC 2.3.1.86
   Acyl carrier protein + Malonyl-CoA <=> CoA + Malonyl-[acyl-carrier protein]  (cytosol)
   Genes: NZ_CP085932_1_1447 or NZ_CP085932_1_485 or (NZ_CP085932_1_1447 and NZ_CP085932_1_485)

3. Fatty acid biosynthesis (n-C12:0)
   Acetoacetyl-ACP + 14 H+ + 4 Malonyl-[acyl-carrier protein] + 10 NADPH => 4 Acyl carrier protein + 4 CO2 + Dodecanoyl-ACP (n-C12:0ACP) + 5 H2O + 10 NADP+  (cytosol)
   Genes: NZ_CP085932_1_1607 or (NZ_CP085932_1_1607 and NZ_CP085932_1_484)

4. Acetyl-CoA ACP transacylase, EC 2.3.1.86
   Acyl carrier protein + Acetyl-CoA <=> Acetyl-ACP + CoA  (cytosol)
   Genes: NZ_CP085932_1_1025 or NZ_CP085932_1_484 or NZ_CP085932_1_485

5. Beta-ketoacyl-ACP synthase, EC 2.3.1.86
   Acetyl-ACP + H+ + Malonyl-[acyl-carrier protein] => Acyl carrier protein + Acetoacetyl-ACP + CO2  (cytosol)
   Genes: NZ_CP085932_1_1025 or NZ_CP085932_1_484

6. Fatty acid biosynthesis (n-C14:0)
   Acetoacetyl-ACP + 17 H+ + 5 Malonyl-[acyl-carrier protein] + 12 NADPH => 5 Acyl carrier protein + 5 CO2 + 6 H2O + Myristoyl-ACP (n-C14:0ACP) + 12 NADP+  (cytosol)
   Genes: NZ_CP085932_1_1607 or NZ_CP085932_1_590 or (NZ_CP085932_1_1607 and NZ_CP085932_1_484)

7. Fatty acid biosynthesis (n-C14:1)
   Acetoacetyl-ACP + 16 H+ + 5 Malonyl-[acyl-carrier protein] + 11 NADPH => 5 Acyl carrier protein + 5 CO2 + 6 H2O + 11 NADP+ + Cis-tetradec-7-enoyl-[acyl-carrier protein] (n-C14:1)  (cytosol)
   Genes: NZ_CP085932_1_1607

8. Fatty acid biosynthesis (n-C16:0)
   Acetoacetyl-ACP + 20 H+ + 6 Malonyl-[acyl-carrier protein] + 14 NADPH => 6 Acyl carrier protein + 6 CO2 + 7 H2O + 14 NADP+ + Palmitoyl-ACP (n-C16:0ACP)  (cytosol)
   Genes: NZ_CP085932_1_1607 or NZ_CP085932_1_590 or (NZ_CP085932_1_1607 and NZ_CP085932_1_484)

9. Fatty acid biosynthesis (n-C16:1)
   Acetoacetyl-ACP + 19 H+ + 6 Malonyl-[acyl-carrier protein] + 13 NADPH => 6 Acyl carrier protein + 6 CO2 + 7 H2O + Cis-hexadec-9-enoyl-[acyl-carrier protein] (n-C16:1) + 13 NADP+  (cytosol)
   Genes: NZ_CP085932_1_1607

10. Fatty acid biosynthesis (n-C18:1)
   Acetoacetyl-ACP + 22 H+ + 7 Malonyl-[acyl-carrier protein] + 15 NADPH => 7 Acyl carrier protein + 7 CO2 + 8 H2O + 15 NADP+ + Cis-octadec-11-enoyl-[acyl-carrier protein] (n-C18:1)  (cytosol)
   Genes: NZ_CP085932_1_590 or (NZ_CP085932_1_1607 and NZ_CP085932_1_484)

11. 3-hydroxy-myristoyl-ACP synthesis
   Dodecanoyl-ACP (n-C12:0ACP) + 2 H+ + Malonyl-[acyl-carrier protein] + NADPH => (R)-3-Hydroxytetradecanoyl-[acyl-carrier protein] + Acyl carrier protein + CO2 + NADP+  (cytosol)
   Genes: NZ_CP085932_1_1607 or NZ_CP085932_1_484 or (NZ_CP085932_1_1607 and NZ_CP085932_1_484) or (NZ_CP085932_1_2788 and NZ_CP085932_1_484)

12. Beta-ketoacyl-ACP synthase (2), EC 2.3.1.180
   Acetyl-CoA + H+ + Malonyl-[acyl-carrier protein] => Acetoacetyl-ACP + CO2 + CoA  (cytosol)
   Genes: NZ_CP085932_1_1025 or NZ_CP085932_1_484

13. Malonyl-ACP decarboxylase, EC 4.1.1.87
   H+ + Malonyl-[acyl-carrier protein] => Acetyl-ACP + CO2  (cytosol)
   Genes: NZ_CP085932_1_1025 or NZ_CP085932_1_484

14. Acyl-CoA dehydrogenase (butanoyl-CoA), EC 1.3.99.3
   Butanoyl-CoA + FAD <=> Crotonoyl-CoA + FADH2  (cytosol)
   Genes: NZ_CP085932_1_1136

15. Acyl-CoA dehydrogenase (hexanoyl-CoA), EC 1.3.99.3
   FAD + Hexanoyl-CoA (n-C6:0CoA) <=> FADH2 + Trans-Hex-2-enoyl-CoA  (cytosol)
   Genes: NZ_CP085932_1_1136

16. Acyl-CoA dehydrogenase (octanoyl-CoA), EC 1.3.99.3
   FAD + Octanoyl-CoA (n-C8:0CoA) <=> FADH2 + Trans-Oct-2-enoyl-CoA  (cytosol)
   Genes: NZ_CP085932_1_1136

17. Acyl-CoA dehydrogenase (decanoyl-CoA), EC 1.3.99.3
   Decanoyl-CoA (n-C10:0CoA) + FAD <=> Trans-Dec-2-enoyl-CoA + FADH2  (cytosol)
   Genes: NZ_CP085932_1_1136

18. Acyl-CoA dehydrogenase (dodecanoyl-CoA), EC 1.3.99.3
   Dodecanoyl-CoA (n-C12:0CoA) + FAD => Trans-Dodec-2-enoyl-CoA + FADH2  (cytosol)
   Genes: NZ_CP085932_1_1136

19. 3-hydroxyacyl-CoA dehydratase (3-hydroxydodecanoyl-CoA), EC 4.2.1.74
   (S)-3-Hydroxydodecanoyl-CoA <=> Trans-Dodec-2-enoyl-CoA + H2O  (cytosol)

20. Acyl-CoA dehydrogenase (tetradecanoyl-CoA), EC 1.3.99.3
   FAD + Tetradecanoyl-CoA (n-C14:0CoA) <=> FADH2 + Trans-Tetradec-2-enoyl-CoA  (cytosol)
   Genes: NZ_CP085932_1_1136

21. 3-cis-2-trans-enoyl-CoA isomerase, EC 5.3.3.8
   Tetradecenoyl-CoA (n-C14:1CoA) <=> Trans-Tetradec-2-enoyl-CoA  (cytosol)

22. Acyl-CoA dehydrogenase (hexadecanoyl-CoA), EC 1.3.99.3
   FAD + Palmitoyl-CoA (n-C16:0CoA) <=> FADH2 + Trans-Hexadec-2-enoyl-CoA  (cytosol)
   Genes: NZ_CP085932_1_1136

23. Acyl-CoA dehydrogenase (octadecanoyl-CoA)
   FAD + Stearoyl-CoA (n-C18:0CoA) <=> FADH2 + Trans-Octadec-2-enoyl-CoA  (cytosol)
   Genes: NZ_CP085932_1_1136

24. 3-hydroxyacyl-CoA dehydrogenase (3-oxododecanoyl-CoA), EC 1.1.1.35
   3-Oxododecanoyl-CoA + H+ + NADH <=> (S)-3-Hydroxydodecanoyl-CoA + NAD+  (cytosol)

25. CDP-Diacylglycerol pyrophostatase (Ecoli)
   H2O + 0.02 CDPdiacylglycerol (E coli) => CMP + 2 H+ + 0.02 Phosphatidate (E.coli)  (cytosol)

26. CDP-Diacylglycerol synthetase (Ecoli)
   CTP + H+ + 0.02 Phosphatidate (E.coli) <=> Diphosphate + 0.02 CDPdiacylglycerol (E coli)  (cytosol)
   Genes: NZ_CP085932_1_1219

Genes: NZ_CP085932_1_2229, NZ_CP085932_1_2739, NZ_CP085932_1_2231, NZ_CP085932_1_1136, NZ_CP085932_1_1025, NZ_CP085932_1_484, NZ_CP085932_1_485, NZ_CP085932_1_1607, NZ_CP085932_1_590, NZ_CP085932_1_1219, NZ_CP085932_1_2788, NZ_CP085932_1_1447

Subsystem: Membrane Lipid Metabolism